# Nucleotide metabolism - Undibacterium sp. YM2
KEGG pathway uny01232
Organism: Undibacterium sp. YM2 (Prokaryotes > Bacteria > Betaproteobacteria > Undibacterium)
The steps and any description are KEGG's general ones. This genome's genes are matched to them by orthology.
Only part of this genome's gene assignments is listed here.
Class: Pathway map

[Pyrimidine deoxyribonucleotide biosynthesis, UDP => dTTP (module M00938, complete in this genome)]
Step 1: UDP <=> dUDP. dUDP + Thioredoxin disulfide + H2O <=> Thioredoxin + UDP (R02018, EC 1.17.4.1). Catalysed by ribonucleoside-diphosphate reductase beta chain: nrdB (UNDYM_0842).
Step 2: dUDP <=> dUTP. ATP + dUDP <=> ADP + dUTP (R02331, EC 2.7.4.6). Catalysed by nucleoside-diphosphate kinase: ndk (UNDYM_2210).
Step 3: dUTP => dUMP. dUTP + H2O <=> dUMP + Diphosphate (R02100, EC 3.6.1.23). Catalysed by dUTP diphosphatase: dnaS (UNDYM_1820).
Step 4: dUMP => dTMP. dUMP + 5,10-Methylenetetrahydrofolate <=> Dihydrofolate + dTMP (R02101, EC 2.1.1.45). Catalysed by thymidylate synthase: thyA (UNDYM_2726).
Step 5: dTMP => dTDP. ATP + dTMP <=> ADP + dTDP (R02094, EC 2.7.4.9). Catalysed by dTMP kinase: tmk (UNDYM_2458).
Step 6: dTDP <=> dTTP. ATP + dTDP <=> ADP + dTTP (R02093, EC 2.7.4.6). Catalysed by nucleoside-diphosphate kinase: ndk.

[Pyrimidine ribonucleotide biosynthesis, UMP => UDP/UTP,CDP/CTP (module M00052, complete in this genome)]
Step 1: UMP <=> UDP. ATP + UMP <=> ADP + UDP (R00158, EC 2.7.4.22). Catalysed by uridylate kinase: pyrH (UNDYM_2548).
Step 2: UDP <=> UTP. ATP + UDP <=> ADP + UTP (R00156, EC 2.7.4.6). Catalysed by nucleoside-diphosphate kinase: ndk.
Step 3: UTP => CTP. ATP + UTP + Ammonia <=> ADP + Orthophosphate + CTP (R00571, EC 6.3.4.2). Catalysed by CTP synthase: pyrG (UNDYM_2158). Alternatively: ATP + UTP + L-Glutamine + H2O <=> ADP + Orthophosphate + CTP + L-Glutamate (R00573, EC 6.3.4.2). Catalysed by CTP synthase: pyrG.
Step 4: CTP <=> CDP. ATP + CDP <=> ADP + CTP (R00570, EC 2.7.4.6). Catalysed by nucleoside-diphosphate kinase: ndk.

[Adenine ribonucleotide biosynthesis, IMP => ADP,ATP (module M00049, complete in this genome)]
Step 1: IMP => N6-(1,2-Dicarboxyethyl)-AMP. GTP + IMP + L-Aspartate <=> GDP + Orthophosphate + N6-(1,2-Dicarboxyethyl)-AMP (R01135, EC 6.3.4.4). Catalysed by adenylosuccinate synthase: purA (UNDYM_2224).
Step 2: N6-(1,2-Dicarboxyethyl)-AMP => AMP. N6-(1,2-Dicarboxyethyl)-AMP <=> Fumarate + AMP (R01083, EC 4.3.2.2). Catalysed by adenylosuccinate lyase: purB (UNDYM_0938).
Step 3: AMP <=> ADP. ATP + AMP <=> 2 ADP (R00127, EC 2.7.4.3). Catalysed by adenylate kinase: adk (UNDYM_1540).
Step 4: ADP <=> ATP. ATP + NDP <=> ADP + Nucleoside triphosphate (R00331, EC 2.7.4.6). Catalysed by nucleoside-diphosphate kinase: ndk.

[Deoxyribonucleotide biosynthesis, ADP/GDP/CDP/UDP => dATP/dGTP/dCTP/dUTP (module M00053, partly present)]
Step 1: ADP => dADP. dADP + Thioredoxin disulfide + H2O <=> Thioredoxin + ADP (R02017, EC 1.17.4.1). Catalysed by ribonucleoside-diphosphate reductase beta chain: nrdB.
Step 2: dADP <=> dATP. ATP + dADP <=> ADP + dATP (R01137, EC 2.7.4.6). Catalysed by nucleoside-diphosphate kinase: ndk.
Step 3: New starting compound: GDP => dGDP. dGDP + Thioredoxin disulfide + H2O <=> GDP + Thioredoxin (R02019, EC 1.17.4.1). Catalysed by ribonucleoside-diphosphate reductase beta chain: nrdB.
Step 4: dGDP <=> dGTP. ATP + dGDP <=> ADP + dGTP (R01857, EC 2.7.4.6). Catalysed by nucleoside-diphosphate kinase: ndk.
Step 5: New starting compound: CDP => dCDP. dCDP + Thioredoxin disulfide + H2O <=> Thioredoxin + CDP (R02024, EC 1.17.4.1). Catalysed by ribonucleoside-diphosphate reductase beta chain: nrdB.
Step 6: dCDP <=> dCTP. ATP + dCDP <=> ADP + dCTP (R02326, EC 2.7.4.6). Catalysed by nucleoside-diphosphate kinase: ndk.
Step 7: New starting compound: UDP <=> dUDP. Reaction R02018 (nrdB), as in step 1 of module M00938.
Step 8: dUDP <=> dUTP. Reaction R02331 (ndk), as in step 2 of module M00938.

[Guanine ribonucleotide biosynthesis, IMP => GDP,GTP (module M00050, partly present)]
Step 1: IMP => Xanthosine 5'-phosphate. IMP + NAD+ + H2O <=> Xanthosine 5'-phosphate + NADH + H+ (R01130, EC 1.1.1.205). Catalysed by IMP dehydrogenase: guaB (UNDYM_2774).
Step 2: Xanthosine 5'-phosphate => GMP. Reaction R01230 or R01231.
Step 3: GMP <=> GDP. ATP + GMP <=> ADP + GDP (R00332, EC 2.7.4.8). Catalysed by guanylate kinase: gmk (UNDYM_2268).
Step 4: GDP <=> GTP. ATP + GDP <=> ADP + GTP (R00330, EC 2.7.4.6). Catalysed by nucleoside-diphosphate kinase: ndk.

[Guanine ribonucleotide degradation, GMP => Urate (module M00959, partly present)]
Step 1: GMP => Guanosine. GMP + H2O <=> Guanosine + Orthophosphate (R01227, EC 3.1.3.5). Catalysed by 5'/3'-nucleotidase: surE (UNDYM_2205).
Step 2: Guanosine <=> Guanine. Guanosine + Orthophosphate <=> Guanine + alpha-D-Ribose 1-phosphate (R02147, EC 2.4.2.1). Catalysed by purine-nucleoside phosphorylase: deoD (UNDYM_0085).
Step 3: Guanine => Xanthine. Guanine + H2O <=> Xanthine + Ammonia (R01676, EC 3.5.4.3). Catalysed by guanine deaminase: guaD (UNDYM_5476).
Step 4: Xanthine => Urate. Reaction R02103 or R02107.

[Further reactions]
  IMP => Inosine. IMP + H2O <=> Inosine + Orthophosphate (R01126, EC 3.1.3.5). Catalysed by 5'/3'-nucleotidase: surE.
  AMP => Adenosine. AMP + H2O <=> Adenosine + Orthophosphate (R00183, EC 3.1.3.5). Catalysed by 5'/3'-nucleotidase: surE.
  Inosine <=> Hypoxanthine. Inosine + Orthophosphate <=> Hypoxanthine + alpha-D-Ribose 1-phosphate (R01863, EC 2.4.2.1). Catalysed by purine-nucleoside phosphorylase: deoD.
  Adenine <=> AMP. AMP + Diphosphate <=> Adenine + 5-Phospho-alpha-D-ribose 1-diphosphate (R00190, EC 2.4.2.7). Catalysed by adenine phosphoribosyltransferase: apt (UNDYM_0488).
  Adenine => Hypoxanthine. Adenine + H2O <=> Hypoxanthine + Ammonia (R01244, EC 3.5.4.2). Catalysed by adenine deaminase: add (UNDYM_0033).
  GMP => IMP. IMP + Ammonia + NADP+ <=> GMP + NADPH + H+ (R01134, EC 1.7.1.7). Catalysed by GMP reductase: guaC (UNDYM_1250).
  dGMP => Deoxyguanosine. dGMP + H2O <=> Deoxyguanosine + Orthophosphate (R01968, EC 3.1.3.5, 3.1.3.89). Catalysed by 5'/3'-nucleotidase: surE; 5'-nucleotidase: UNDYM_4644.
  Deoxyguanosine <=> Guanine. Deoxyguanosine + Orthophosphate <=> Guanine + 2-Deoxy-D-ribose 1-phosphate (R01969, EC 2.4.2.1). Catalysed by purine-nucleoside phosphorylase: deoD.
  dGMP <=> dGDP. ATP + dGMP <=> ADP + dGDP (R02090, EC 2.7.4.8). Catalysed by guanylate kinase: gmk.
  Uracil => UMP. UMP + Diphosphate <=> Uracil + 5-Phospho-alpha-D-ribose 1-diphosphate (R00966, EC 2.4.2.9). Catalysed by uracil phosphoribosyltransferase: upp (UNDYM_2785); pyrimidine operon attenuation protein / uracil phosphoribosyltransferase: pyrR (UNDYM_0858).
  UMP => Uridine. UMP + H2O <=> Uridine + Orthophosphate (R00963, EC 3.1.3.5). Catalysed by 5'/3'-nucleotidase: surE.
  CMP => Cytidine. CMP + H2O <=> Cytidine + Orthophosphate (R00511, EC 3.1.3.5). Catalysed by 5'/3'-nucleotidase: surE.
  CMP <=> CDP. ATP + CMP <=> ADP + CDP (R00512, EC 2.7.4.25). Catalysed by CMP/dCMP kinase: cmk (UNDYM_3577).
  Cytidine => Uridine. Cytidine + H2O <=> Uridine + Ammonia (R01878, EC 3.5.4.5). Catalysed by cytidine deaminase: cdd (UNDYM_0530).
  dCTP => dCMP. dCTP + H2O <=> dCMP + Diphosphate (R01668, EC 3.6.1.12). Catalysed by dCTP diphosphatase: UNDYM_3387.
  dUMP => dUDP. ATP + dUMP <=> ADP + dUDP (R02098, EC 2.7.4.9). Catalysed by dTMP kinase: tmk.
  dUMP => Deoxyuridine. dUMP + H2O <=> Deoxyuridine + Orthophosphate (R02102, EC 3.1.3.5, 3.1.3.89). Catalysed by 5'/3'-nucleotidase: surE; 5'-nucleotidase: UNDYM_4644.
  Deoxyuridine => dUMP. ATP + Deoxyuridine <=> ADP + dUMP (R02099, EC 2.7.1.21). Catalysed by thymidine kinase: tdk (UNDYM_0260).
  dCMP => Deoxycytidine. dCMP + H2O <=> Deoxycytidine + Orthophosphate (R01664, EC 3.1.3.5, 3.1.3.89). Catalysed by 5'/3'-nucleotidase: surE; 5'-nucleotidase: UNDYM_4644.
  dCMP <=> dCDP. ATP + dCMP <=> ADP + dCDP (R01665, EC 2.7.4.25). Catalysed by CMP/dCMP kinase: cmk.
  Deoxycytidine => Deoxyuridine. Deoxycytidine + H2O <=> Deoxyuridine + Ammonia (R02485, EC 3.5.4.5). Catalysed by cytidine deaminase: cdd.
  dCTP => dUTP. dCTP + H2O <=> dUTP + Ammonia (R02325, EC 3.5.4.13). Catalysed by dCTP deaminase: dcd (UNDYM_2735).
  dTMP => Thymidine. dTMP + H2O <=> Thymidine + Orthophosphate (R01569, EC 3.1.3.5, 3.1.3.89). Catalysed by 5'/3'-nucleotidase: surE; 5'-nucleotidase: UNDYM_4644.
  Thymidine => dTMP. ATP + Thymidine <=> ADP + dTMP (R01567, EC 2.7.1.21). Catalysed by thymidine kinase: tdk.
  Thymidine <=> Thymine. Thymidine + Orthophosphate <=> Thymine + 2-Deoxy-D-ribose 1-phosphate (R01570, EC 2.4.2.4). Catalysed by thymidine phosphorylase: deoA (UNDYM_0084).
  Adenosine <=> Adenine. Adenosine + Orthophosphate <=> Adenine + alpha-D-Ribose 1-phosphate (R01561, EC 2.4.2.1). Catalysed by purine-nucleoside phosphorylase: deoD.
  Xanthosine 5'-phosphate => Xanthosine. Xanthosine 5'-phosphate + H2O <=> Xanthosine + Orthophosphate (R02719, EC 3.1.3.5). Catalysed by 5'/3'-nucleotidase: surE.
  Xanthosine <=> Xanthine. Xanthosine + Orthophosphate <=> Xanthine + alpha-D-Ribose 1-phosphate (R02297, EC 2.4.2.1). Catalysed by purine-nucleoside phosphorylase: deoD.
  dIDP <=> dITP. ATP + dIDP <=> ADP + dITP (R03530, EC 2.7.4.6). Catalysed by nucleoside-diphosphate kinase: ndk.
  2'-Deoxyinosine 5'-phosphate => Deoxyinosine. 2'-Deoxyinosine 5'-phosphate + H2O <=> Deoxyinosine + Orthophosphate (R12958, EC 3.1.3.5, 3.1.3.89). Catalysed by 5'/3'-nucleotidase: surE; 5'-nucleotidase: UNDYM_4644.
  Deoxyinosine <=> Hypoxanthine. Deoxyinosine + Orthophosphate <=> Hypoxanthine + 2-Deoxy-D-ribose 1-phosphate (R02748, EC 2.4.2.1). Catalysed by purine-nucleoside phosphorylase: deoD.
  IDP <=> ITP. ATP + IDP <=> ADP + ITP (R00722, EC 2.7.4.6). Catalysed by nucleoside-diphosphate kinase: ndk.
  dAMP <=> dADP. ATP + dAMP <=> ADP + dADP (R01547, EC 2.7.4.3). Catalysed by adenylate kinase: adk.
  dAMP => Deoxyadenosine. dAMP + H2O <=> Deoxyadenosine + Orthophosphate (R02088, EC 3.1.3.5, 3.1.3.89). Catalysed by 5'/3'-nucleotidase: surE; 5'-nucleotidase: UNDYM_4644.
  Deoxyadenosine <=> Adenine. Deoxyadenosine + Orthophosphate <=> Adenine + 2-Deoxy-D-ribose 1-phosphate (R02557, EC 2.4.2.1). Catalysed by purine-nucleoside phosphorylase: deoD.

[Modules complete in this genome]
  Adenine ribonucleotide biosynthesis, IMP => ADP,ATP (M00049)
  Pyrimidine ribonucleotide biosynthesis, UMP => UDP/UTP,CDP/CTP (M00052)
  Pyrimidine deoxyribonucleotide biosynthesis, UDP => dTTP (M00938)
